Tryptophan metabolism in Bordetella parapertussis (strain Bpp5)
Subsystem of Path2Models BMID000000142348, a genome-scale metabolic model of Bordetella parapertussis (strain Bpp5). It holds 17 reactions and 34 genes.
The model assigns no subsystems; reactions are grouped by the KEGG pathway of their KEGG reaction, so a group may be only a fragment of its pathway. Arrows are two-way because the pipeline did not curate directions.

- H2O + crotonoyl-CoA(4-) <=> (S)-3-hydroxybutanoyl-CoA(4-) in the intracellular. (S)-3-Hydroxybutanoyl-CoA hydro-lyase (EC 4.2.1.-, 4.2.1.116, 4.2.1.17, 4.2.1.55), encoded by BN117_0358 or BN117_0589 or BN117_0720 or BN117_1030 or BN117_4084 or BN117_4189 or BN117_4214.
- H(+) + NADH(2-) + acetoacetyl-CoA(4-) <=> (S)-3-hydroxybutanoyl-CoA(4-) + NAD(+) in the intracellular. (S)-3-Hydroxybutanoyl-CoA:NAD+ oxidoreductase (EC 1.1.1.157, 1.1.1.211, 1.1.1.35), encoded by BN117_1495 or BN117_4351 or BN117_1257 or BN117_4183.
- CoA + 2-oxoadipate(2-) + NAD(+) <=> NADH(2-) + CO(2) + glutaryl-CoA(5-) in the intracellular. 2-oxoadipate dehydrogenase complex (EC 1.2.1.52, 1.2.4.2, 1.8.1.4, 2.3.1.61), encoded by BN117_3181.
- CO(2) + crotonoyl-CoA(4-) + a reduced electron-transfer flavoprotein <=> Electron-transferring flavoprotein + glutaryl-CoA(5-) in the intracellular. Glutaryl-CoA:(acceptor) 2,3-oxidoreductase (decarboxylating) (EC 1.3.8.6, 1.3.99.7), encoded by BN117_0621 or BN117_3442.
- H2O + indole-3-acetaldehyde + NAD(+) <=> 2 H(+) + NADH(2-) + indole-3-acetate in the intracellular. Indole-3-acetaldehyde:NAD+ oxidoreductase (EC 1.2.1.3), encoded by BN117_1325 or BN117_4243 or BN117_4512.
- H2O + indole-3-acetamide <=> NH4(+) + indole-3-acetate in the intracellular. Indole-3-acetamide amidohydrolase (EC 3.5.1.4), encoded by BN117_0598 or BN117_1001 or BN117_2953 or BN117_4530.
- 2 H(+) + NADH(2-) + (5-hydroxyindol-3-yl)acetate <=> (5-hydroxyindol-3-yl)acetaldehyde + H2O + NAD(+) in the intracellular. 5-Hydroxyindoleacetaldehyde:NAD+ oxidoreductase (EC 1.2.1.3), encoded by BN117_1325 or BN117_4243 or BN117_4512.
- H(+) + (5-hydroxyindol-3-yl)acetate + hydrogen peroxide <=> (5-hydroxyindol-3-yl)acetaldehyde + H2O + dioxygen in the intracellular. 5-hydroxyindoleacetaldehyde:oxygen oxidoreductase (EC 1.2.3.1), encoded by BN117_1325 or BN117_4243 or BN117_4512.
- 2 H(+) + 2 hydrogen peroxide + 2 superoxide + Cinnavalininate <=> 2 3-hydroxyanthranilate + 4 dioxygen in the intracellular. R02670 (EC 1.11.1.21, 1.11.1.6), encoded by BN117_4539.
- H2O + 3-hydroxy-L-kynurenine zwitterion <=> H(+) + L-alanine zwitterion + 3-hydroxyanthranilate in the intracellular. 3-Hydroxy-L-kynurenine hydrolase (EC 3.7.1.3), encoded by BN117_0241.
- H(+) + N-formylanthranilate + L-alanine zwitterion <=> N-formyl-L-kynurenine zwitterion + H2O in the intracellular. Formylkynurenine hydrolase (EC 3.7.1.3), encoded by BN117_0241.
- H(+) + L-kynurenine zwitterion + formate <=> N-formyl-L-kynurenine zwitterion + H2O in the intracellular. N-Formyl-L-kynurenine amidohydrolase (EC 3.5.1.9), encoded by BN117_3012.
- dioxygen + L-tryptophan zwitterion <=> N-formyl-L-kynurenine zwitterion in the intracellular. L-tryptophan:oxygen 2,3-oxidoreductase (decyclizing) (EC 1.13.11.11, 1.13.11.52), encoded by BN117_3013.
- H2O + L-kynurenine zwitterion <=> H(+) + anthranilate + L-alanine zwitterion in the intracellular. L-Kynurenine hydrolase (EC 3.7.1.3), encoded by BN117_0241.
- H2O + N-formylanthranilate <=> H(+) + anthranilate + formate in the intracellular. N-Formylanthranilate amidohydrolase (EC 3.5.1.9), encoded by BN117_3012.
- H2O + 5-hydroxy-N-formylkynurenine <=> H(+) + 5-hydroxy-L-kynurenine + formate in the intracellular. Aryl-formylamine amidohydrolase (EC 3.5.1.9), encoded by BN117_3012.
- CoA + acetoacetyl-CoA(4-) <=> 2 acetyl-CoA(4-) in the intracellular. Acetyl-CoA:acetyl-CoA C-acetyltransferase (EC 2.3.1.16, 2.3.1.9), encoded by BN117_0574 or BN117_0623 or BN117_1498 or BN117_1586 or BN117_2550 or BN117_2875 or BN117_3110 or BN117_4350 or BN117_4494.

Genes: BN117_1495, BN117_4351, BN117_1257, BN117_4183, BN117_0358, BN117_0589, BN117_0720, BN117_1030, BN117_4084, BN117_4189, BN117_4214, BN117_0574, BN117_0623, BN117_1498, BN117_1586, BN117_2550, BN117_2875, BN117_3110, BN117_4350, BN117_4494, BN117_0621, BN117_3442, BN117_4539, BN117_3012, BN117_3181, BN117_0241, BN117_3013, BN117_1325, BN117_4243, BN117_4512, BN117_0598, BN117_1001, BN117_2953, BN117_4530